Glutathione metabolism in Escherichia coli O91
Subsystem of AGORA2 Escherichia coli O91, a genome-scale metabolic model of Escherichia coli O91, version 2.01. It holds 8 reactions and 13 genes.

- L-3-Cyanoalanine + L-glutamate + H+ ⇌ gamma-Glutamyl-beta-cyanoalanine + H2O in the cytosol. (5-Glutamyl)-peptide:amino-acid 5-glutamyltransferase (EC 2.3.2.2), encoded by I120_RS0108240. MetaNetX MNXR74185.
- L-3-Cyanoalanine + L-glutamate + 2 H+ → gamma-Glutamyl-3-aminopropiononitrile + CO2 + H2O in the cytosol. (5-Glutamyl)-peptide:amino-acid 5-glutamyltransferase (EC 2.3.2.2), encoded by I120_RS0108240. MetaNetX MNXR79647.
- L-cysteinylglycine + H2O → L-cysteine + Glycine in the cytosol. Alanyl Aminopeptidase (Cys-Gly) (EC 3.4.11.1, 3.4.11.2, 3.4.11.23, 3.4.13.-, 3.4.13.18), encoded by I120_RS0106800 or I120_RS0113180 or I120_RS0100915 or I120_RS0106125 or I120_RS0117730 or I120_RS0120425 or I120_RS0100210 or (I120_RS0120425 or I120_RS0112845). Rhea 28786; KEGG R00899; MetaNetX MNXR95828.
- ATP + L-cysteine + L-glutamate → ADP + gamma-L-Glutamyl-L-cysteine + H+ + phosphate in the cytosol. Gamma-Glutamylcysteine Synthetase (EC 6.3.2.2), encoded by I120_RS0119960. Rhea 13288; KEGG R00894; MetaNetX MNXR100074.
- ATP + gamma-L-Glutamyl-L-cysteine + Glycine → ADP + Reduced glutathione + H+ + phosphate in the cytosol. Glutathione Synthetase (EC 6.3.2.3), encoded by I120_RS0103945. Rhea 13560; KEGG R00497; MetaNetX MNXR100450.
- 2 Reduced glutathione + Hydrogen peroxide → Oxidized glutathione + 2 H2O in the cytosol. Glutathione Peroxidase (EC 1.11.1.9), encoded by I120_RS0105070. MetaNetX MNXR2828.
- 2 Reduced glutathione + NADP+ ⇌ Oxidized glutathione + H+ + NADPH in the cytosol. glutathione disulfide reductase (EC 1.8.1.7), encoded by I120_RS0108550. MetaNetX MNXR2826.
- L-cysteinylglycine + L-glutamate → Reduced glutathione + H2O in the cytosol. Gamma-glutamyltransferase (EC 2.3.2.2), encoded by I120_RS0108240. MetaNetX MNXR31648.

Genes: I120_RS0108240, I120_RS0106800, I120_RS0113180, I120_RS0100915, I120_RS0106125, I120_RS0117730, I120_RS0120425, I120_RS0100210, I120_RS0112845, I120_RS0119960, I120_RS0105070, I120_RS0108550, I120_RS0103945